Terpenoid backbone biosynthesis in Ruminiclostridium nov ERR1022441
Subsystem of AGORA2 Ruminiclostridium nov ERR1022441, a genome-scale metabolic model of Ruminiclostridium nov ERR1022441, version 2.01. It holds 12 reactions and 7 genes.

1. 1-deoxy-D-xylulose 5-phosphate synthase, EC 4.1.3.37
   Glyceraldehyde 3-phosphate + H+ + Pyruvate → CO2 + 1-deoxy-D-xylulose 5-phosphate  (cytosol)
   Genes: ERR1022441.contigs.RAST.CDS.1459

2. 1-deoxy-D-xylulose reductoisomerase, reversible, EC 1.1.1.267
   1-deoxy-D-xylulose 5-phosphate + H+ + NADPH ⇌ 2-C-methyl-D-erythritol 4-phosphate + NADP+  (cytosol)
   Genes: ERR1022441.contigs.RAST.CDS.2243

3. 2-C-methyl-D-erythritol 4-phosphate cytidylyltransferase, EC 2.7.7.60
   2-C-methyl-D-erythritol 4-phosphate + CTP + H+ → 4-(cytidine 5-diphospho)-2-C-methyl-D-erythritol + Diphosphate  (cytosol)
   Genes: ERR1022441.contigs.RAST.CDS.3215

4. 4-(cytidine 5-diphospho)-2-C-methyl-D-erythritol kinase, EC 2.7.1.148
   4-(cytidine 5-diphospho)-2-C-methyl-D-erythritol + ATP → 2-phospho-4-(cytidine 5-diphospho)-2-C-methyl-D-erythritol + ADP + H+  (cytosol)
   Genes: ERR1022441.contigs.RAST.CDS.1756

5. 2-C-methyl-D-erythritol 2,4-cyclodiphosphate synthase, EC 4.6.1.12
   2-phospho-4-(cytidine 5-diphospho)-2-C-methyl-D-erythritol → 2-C-methyl-D-erythritol 2,4-cyclodiphosphate + CMP  (cytosol)
   Genes: ERR1022441.contigs.RAST.CDS.3214

6. 2C-methyl-D-erythritol 2,4 cyclodiphosphate dehydratase, EC 1.17.7.1
   2-C-methyl-D-erythritol 2,4-cyclodiphosphate + NADH → 1-hydroxy-2-methyl-2-(E)-butenyl 4-diphosphate + H2O + NAD+  (cytosol)
   Genes: ERR1022441.contigs.RAST.CDS.2241

7. 1-hydroxy-2-methyl-2-(E)-butenyl 4-diphosphate reductase (dmpp), EC 1.17.1.2
   1-hydroxy-2-methyl-2-(E)-butenyl 4-diphosphate + H+ + NADH → Dimethylallyl diphosphate + H2O + NAD+  (cytosol)

8. 1-hydroxy-2-methyl-2-(E)-butenyl 4-diphosphate reductase (ipdp), EC 1.17.1.2
   1-hydroxy-2-methyl-2-(E)-butenyl 4-diphosphate + H+ + NADH → H2O + Isopentenyl diphosphate + NAD+  (cytosol)

9. geranylgeranyltranstransferase, EC 2.5.1.81
   2-trans,6-trans,10-trans-geranylgeranyl diphosphate(3-) + Isopentenyl diphosphate → all-trans-Pentaprenyl diphosphate + Diphosphate  (cytosol)
   Genes: ERR1022441.contigs.RAST.CDS.2811

10. trans-pentaprenyltranstransferase, EC 2.5.1.90
   Isopentenyl diphosphate + all-trans-Pentaprenyl diphosphate → all-trans-Hexaprenyl diphosphate + Diphosphate  (cytosol)
   Genes: ERR1022441.contigs.RAST.CDS.2811

11. trans-hexaprenyltranstransferase, EC 2.5.1.30
   all-trans-Hexaprenyl diphosphate + Isopentenyl diphosphate → all-trans-Heptaprenyl diphosphate + Diphosphate  (cytosol)
   Genes: ERR1022441.contigs.RAST.CDS.2811 and unknown gene

12. all-trans-Heptaprenyltransferase, EC 2.5.1.90
   all-trans-Heptaprenyl diphosphate + Isopentenyl diphosphate → all-trans-Octaprenyl diphosphate + Diphosphate  (cytosol)